Cardiolipin Biosynthesis CL(i-12:0/i-13:0/i-12:0/i-16:0) (SMP0051504, PW052412)

Organism: Homo sapiens
Category: Disease

Reactions and transport:
1. NADH + Dihydroxyacetone phosphate + Hydrogen Ion => NAD + Glycerol 3-phosphate; catalysed by Glycerol-3-phosphate dehydrogenase [NAD(+)], cytoplasmic (GPD1)
2. Isododecanoyl-CoA + Glycerol 3-phosphate => Coenzyme A + LPA(i-12:0/0:0); catalysed by Glycerol-3-phosphate acyltransferase 1, mitochondrial (GPAM)
3. LPA(i-12:0/0:0) + Isotridecanoyl-CoA => PA(i-12:0/i-13:0) + Coenzyme A; catalysed by 1-acyl-sn-glycerol-3-phosphate acyltransferase epsilon (AGPAT5)
4. PA(i-12:0/i-13:0) + Cytidine triphosphate => Pyrophosphate + CDP-DG(i-12:0/i-13:0); catalysed by Phosphatidate cytidylyltransferase 2 (CDS2); EC 2.7.7.41
5. CDP-DG(i-12:0/i-13:0) + Glycerol 3-phosphate => Cytidine monophosphate + PGP(i-12:0/i-13:0); catalysed by CDP-diacylglycerol--glycerol-3-phosphate 3-phosphatidyltransferase, mitochondrial (PGS1); EC 2.7.8.5
6. Water + PGP(i-12:0/i-13:0) => PG(i-12:0/i-13:0) + Phosphate; catalysed by Phosphatidylglycerophosphatase and protein-tyrosine phosphatase 1 (PTPMT1)
7. CDP-DG(i-12:0/i-16:0) + PG(i-12:0/i-13:0) => Cytidine monophosphate + CL(i-12:0/i-13:0/i-12:0/i-16:0); catalysed by Cardiolipin synthase (CRLS1)

Linked pathways:
Glycolysis via Dihydroxyacetone phosphate

Proteins:
Phosphatidate cytidylyltransferase 2 (CDS2, O95674); Cardiolipin synthase (CRLS1, Q9UJA2); CDP-diacylglycerol--glycerol-3-phosphate 3-phosphatidyltransferase, mitochondrial (PGS1, Q32NB8); Glycerol-3-phosphate acyltransferase 1, mitochondrial (GPAM, Q9HCL2); Glycerol-3-phosphate dehydrogenase [NAD(+)], cytoplasmic (GPD1, P21695); Phosphatidylglycerophosphatase and protein-tyrosine phosphatase 1 (PTPMT1, Q8WUK0); 1-acyl-sn-glycerol-3-phosphate acyltransferase epsilon (AGPAT5, Q9NUQ2)

Metabolites:
CDP-DG(i-12:0/i-13:0); CDP-DG(i-12:0/i-16:0); CL(i-12:0/i-13:0/i-12:0/i-16:0); Coenzyme A; Cytidine monophosphate; Cytidine triphosphate; Dihydroxyacetone phosphate; Glycerol 3-phosphate; Hydrogen Ion; Isododecanoyl-CoA; Isotridecanoyl-CoA; LPA(i-12:0/0:0); NAD; NADH; PA(i-12:0/i-13:0); PG(i-12:0/i-13:0); PGP(i-12:0/i-13:0); Phosphate; Pyrophosphate; Water

Description:
Cardiolipin (CL) is an important component of the inner mitochondrial membrane where it constitutes about 20% of the total lipid composition. It is essential for the optimal function of numerous enzymes that are involved in mitochondrial energy metabolism. (Wikipedia) Cardiolipin biosynthesis occurs mainly in the mitochondria, but there also exists an alternative synthesis route for CDP-diacylglycerol that takes place in the endoplasmic reticulum. This second route may supplement this pathway. All membrane-localized enzymes are coloured dark green in the image. First, dihydroxyacetone phosphate (or glycerone phosphate) from glycolysis is used by the cytosolic enzyme glycerol-3-phosphate dehydrogenase [NAD(+)] to synthesize sn-glycerol 3-phosphate. Second, the mitochondrial outer membrane enzyme glycerol-3-phosphate acyltransferase esterifies an acyl-group to the sn-1 position of sn-glycerol 3-phosphate to form 1-acyl-sn-glycerol 3-phosphate (lysophosphatidic acid or LPA). Third, the enzyme 1-acyl-sn-glycerol-3-phosphate acyltransferase converts LPA into phosphatidic acid (PA or 1,2-diacyl-sn-glycerol 3-phosphate) by esterifying an acyl-group to the sn-2 position of the glycerol backbone. PA is then transferred to the inner mitochondrial membrane to continue cardiolipin synthesis. Fourth, magnesium-dependent phosphatidate cytidylyltransferase catalyzes the conversion of PA into CDP-diacylglycerol. Fifth, CDP-diacylglycerol--glycerol-3-phosphate 3-phosphatidyltransferase synthesizes phosphatidylglycerophosphate (PGP). Sixth, phosphatidylglycerophosphatase and protein-tyrosine phosphatase dephosphorylates PGP to form phosphatidylglycerol (PG). Last, cardiolipin synthase catalyzes the synthesis of cardiolipin by transferring a phosphatidyl group from a second CDP-diacylglycerol to PG. It requires a divalent metal cation cofactor. Newly synthesized cardiolipins undergo remodeling, a process carried out by the enzyme tafazzin. A mutated tafazzin gene disrupts this post-synthetic remodeling and causes Barth syndrome (BTHS), an X-linked human disease (PMID: 16973164). BTHS patients seem to lack acyl specificity and consequently, many potential cardiolipin species can exist (PMID: 16226238).

References:
PMID 16678169, PMID 21173190, PMID 22409430, PMID 18238778, PMID 16460752, PMID 24549054, PMID 7772607, PMID 14702039, PMID 17974005